# Bacterial chemotaxis - Pseudomonas protegens CHA0
KEGG pathway pprc02030
Organism: Pseudomonas protegens CHA0 (Prokaryotes > Bacteria > other Gammaproteobacteria > Pseudomonas)
Genes are placed on KEGG's reference pathway by orthology. The organism may not use every step.
Class: Cellular Processes > Cell motility

Interactions and regulation (reference wiring, genes placed by orthology)
* Key: -> activation, -| inhibition, => induced expression, =| repressed expression, --- binding, -+- dissociation, ..> indirect effect, -/- lost interaction, ... state change.
* cheA1 -> cheY; cheB2; cheV1/cheV2/cheV3 (phosphorylation)
* cheB2 -> mcpB group (mcpB, mcpC1, hlyB1, hlyB2, hlyB3, mcpA, hlyB4, yvaQ1, bdlA1, hlyB5, yvaQ2, hlyB6, mcp2, hlyB7, hlyB8, bdlA2, bdlA3, mcpC2, hlyB10, bdlA4, bdlA5, hlyB11, tar, PFLCHA0_c04250 [mcp], PFLCHA0_c06840 [mcp], PFLCHA0_c07890 [mcp], PFLCHA0_c17730 [mcp], PFLCHA0_c17940 [mcp], PFLCHA0_c26620 [mcp], PFLCHA0_c40710 [mcp], PFLCHA0_c46160 [mcp], PFLCHA0_c47050 [mcp], PFLCHA0_c59870 [mcp]); aer1 group (aer1, aer2, aer3, aer4) (demethylation, inhibition)
* aer1 group -> the complex of cheW/PFLCHA0_c17130 [cheW] + cheA1
* mcpB group -> the complex of cheW/PFLCHA0_c17130 [cheW] + cheA1
* cheY ..> the complex of fliN + fliM + fliG
* the complex of fliN + fliM + fliG ..> the complex of motA1/motA2 + PFLCHA0_c17110 [motB]
* cheR2/PFLCHA0_c32780 [cheR] -> mcpB group; aer1 group (methylation, inhibition)
* cheZ -| cheY (dephosphorylation)
* fliN -| cheY (dephosphorylation)
* D-Ribose -> rbsB
* Dipeptide -> dppA1 group (dppA1, dppA2, dppA3, dppA4)

Genes
* mcpB (PFLCHA0_c01280): methyl-accepting chemotaxis protein McpB [K03406]
* mcpC1 (PFLCHA0_c04020): methyl-accepting chemotaxis protein McpC [K03406]
* PFLCHA0_c04250: methyl-accepting chemotaxis transducer [K03406]
* hlyB1 (PFLCHA0_c04960): hemolysin secretion protein HlyB [K03406]
* hlyB2 (PFLCHA0_c04970): hemolysin secretion protein HlyB [K03406]
* hlyB3 (PFLCHA0_c05000): hemolysin secretion protein HlyB [K03406]
* PFLCHA0_c06840: methyl-accepting chemotaxis transducer for inorganic phosphate CtpL [K03406]
* mcpA (PFLCHA0_c07160): methyl-accepting chemotaxis protein McpA [K03406]
* PFLCHA0_c07890: methyl-accepting chemotaxis transducer [K03406]
* hlyB4 (PFLCHA0_c08690): hemolysin secretion protein HlyB [K03406]
* PFLCHA0_c17730: methyl-accepting chemotaxis protein [K03406]
* PFLCHA0_c17940: methyl-accepting chemotaxis transducer [K03406]
* yvaQ1 (PFLCHA0_c22270): putative sensory transducer protein YvaQ [K03406]
* bdlA1 (PFLCHA0_c23930): biofilm dispersion protein BdlA [K03406]
* hlyB5 (PFLCHA0_c24660): hemolysin secretion protein HlyB [K03406]
* yvaQ2 (PFLCHA0_c26000): putative sensory transducer protein YvaQ [K03406]
* PFLCHA0_c26620: methyl-accepting chemotaxis protein [K03406]
* hlyB6 (PFLCHA0_c29410): hemolysin secretion protein HlyB [K03406]
* mcp2 (PFLCHA0_c31460): methyl-accepting chemotaxis protein [K03406]
* hlyB7 (PFLCHA0_c33850): hemolysin secretion protein HlyB [K03406]
* hlyB8 (PFLCHA0_c40690): hemolysin secretion protein HlyB [K03406]
* PFLCHA0_c40710: methyl-accepting chemotaxis transducer [K03406]
* bdlA2 (PFLCHA0_c46050): biofilm dispersion protein BdlA [K03406]
* PFLCHA0_c46160: methyl-accepting chemotaxis transducer [K03406]
* bdlA3 (PFLCHA0_c46620): biofilm dispersion protein BdlA [K03406]
* PFLCHA0_c47050: methyl-accepting chemotaxis transducer [K03406]
* mcpC2 (PFLCHA0_c47640): methyl-accepting chemotaxis protein McpC [K03406]
* hlyB10 (PFLCHA0_c50830): hemolysin secretion protein HlyB [K03406]
* bdlA4 (PFLCHA0_c51830): biofilm dispersion protein BdlA [K03406]
* bdlA5 (PFLCHA0_c51840): biofilm dispersion protein BdlA [K03406]
* hlyB11 (PFLCHA0_c53610): hemolysin secretion protein HlyB [K03406]
* tar (PFLCHA0_c59010): methyl-accepting chemotaxis protein II [K03406]
* PFLCHA0_c59870: methyl-accepting chemotaxis protein [K03406]
* aer1 (PFLCHA0_c19420): aerotaxis receptor [K03776]
* aer2 (PFLCHA0_c19660): aerotaxis receptor [K03776]
* aer3 (PFLCHA0_c33480): aerotaxis receptor [K03776]
* aer4 (PFLCHA0_c50210): aerotaxis receptor [K03776]
* rbsB (PFLCHA0_c21470): D-ribose-binding periplasmic protein RbsB [K10439]
* dppA1 (PFLCHA0_c08920): periplasmic dipeptide transport protein DppA [K12368]
* dppA2 (PFLCHA0_c08940): periplasmic dipeptide transport protein DppA [K12368]
* dppA3 (PFLCHA0_c08950): periplasmic dipeptide transport protein DppA [K12368]
* dppA4 (PFLCHA0_c60090): periplasmic dipeptide transport protein DppA [K12368]
* cheA1 (PFLCHA0_c17080): chemotaxis protein CheA [K03407; EC 2.7.13.3]
* PFLCHA0_c17130: CheW domain protein [K03408]
* cheW (PFLCHA0_c17140): chemotaxis protein CheW [K03408]
* cheY (PFLCHA0_c17060): chemotaxis protein CheY [K03413]
* cheZ (PFLCHA0_c17070): protein phosphatase CheZ [K03414]
* cheB2 (PFLCHA0_c17090): chemotaxis response regulator protein-glutamate methylesterase [K03412; EC 3.1.1.61, 3.5.1.44]
* cheV1 (PFLCHA0_c42660): chemotaxis protein CheV [K03415]
* cheV2 (PFLCHA0_c45530): chemotaxis protein CheV [K03415]
* cheV3 (PFLCHA0_c50170): chemotaxis protein CheV [K03415]
* PFLCHA0_c32780: hypothetical protein [K00575; EC 2.1.1.80]
* cheR2 (PFLCHA0_c45520): chemotaxis protein methyltransferase [K00575; EC 2.1.1.80]
* fliG (PFLCHA0_c16770): flagellar motor switch protein FliG [K02410]
* fliM (PFLCHA0_c16870): flagellar motor switch protein FliM [K02416]
* fliN (PFLCHA0_c16880): flagellar motor switch protein FliN [K02417]
* motA1 (PFLCHA0_c05640): motility protein [K02556]
* motA2 (PFLCHA0_c17100): motility protein [K02556]
* motB (PFLCHA0_c05650): motility protein
* PFLCHA0_c17110: hypothetical protein [K02557]
